1502.338 (emmamglass/PATHGENN): Selenocompound metabolism
Organism: Clostridium perfringens
8 reactions and 21 genes.
The model file names no subsystems; reactions are grouped by the subsystem or pathway that their identifiers have in BiGG, VMH, KEGG or MetaCyc, so a group may be only a fragment of its pathway.
Gene identifiers with a prefix, such as hlr:HALLA_16110, appear to be sequence matches in KEGG and can belong to other species.

- Selenite + 3 NADPH + 4 H+ <-> 3 H2O + 3 NADP + Selenide in the cytosol. Hydrogen selenide:NADP+ oxidoreductase (EC 1.8.1.-, 1.8.1.9), encoded by hlr:HALLA_16110 or cpe:CPE0783 or nmk:CHR53_22180 or myv:G155_14230 or cpe:CPE2440 or cpe:CPE2354.
- Selenide + H2O + ATP <-> Selenophosphate + Phosphate + AMP + H+ in the cytosol. Selenide,Water Dikinase (EC 2.7.9.3), encoded by cpf:CPF_2374.
- L-Seryl-tRNA(Sec) + Selenophosphate <-> L-Selenocysteinyl-tRNA(Sec) + Phosphate + 2 H+ in the cytosol. Selenocysteine synthase (EC 2.9.1.1), encoded by cpr:CPR_2085.
- Methylselenic acid + 2 NADPH + 3 H+ <-> Methaneselenol + 2 H2O + 2 NADP in the cytosol. methaneselenol:NADP+ oxidoreductase (EC 1.8.1.9), encoded by hlr:HALLA_16110 or cpe:CPE0783 or nmk:CHR53_22180 or myv:G155_14230 or cpe:CPE2440 or cpe:CPE2354.
- Selenomethionine + H2O <-> Methaneselenol + NH3 + 2-Oxobutyrate in the cytosol. Selenomethionine methanethiol-lyase (deaminating) (EC 4.4.1.1, 4.4.1.11), encoded by cbi:CLJ_B0032 or fls:GLV81_04250.
- Selenate + ATP <-> PPi + Adenylylselenate in the cytosol. ATP:selenate adenylyltransferase (EC 2.7.7.4), encoded by aol:S58_11700 or cfm:BJL90_12025 or ctyk:CTK_C12920 or nio:NITINOP_1277 or rpx:Rpdx1_0803 or ati:AL072_00180 or gak:X907_0578 or bja:bll1475 or ipo:Ilyop_2848.
- Selenocystathionine + H2O <-> NH3 + Pyruvate + Selenohomocysteine in the cytosol. Selenocystathionine L-homocysteine-lyase (deaminating) (EC 4.4.1.8), encoded by cpf:CPF_0169.
- 5-Methyltetrahydropteroyltri-L-glutamate + Selenohomocysteine <-> Tetrahydropteroyltri-L-glutamate + Selenomethionine in the cytosol. 5-methyltetrahydropteroyltri-L-glutamate:L-selenohomocysteine Se-methyltransferase (EC 2.1.1.13, 2.1.1.14), encoded by cpr:CPR_1406.